2576376.3 (emmamglass/PATHGENN): Tryptophan metabolism
Organism: Streptococcus sp. 1643
3 reactions and 5 genes.
The model file names no subsystems; reactions are grouped by the subsystem or pathway that their identifiers have in BiGG, VMH, KEGG or MetaCyc, so a group may be only a fragment of its pathway.
Identifiers like fbt:D770_25305 are KEGG genes, often of other species, which seem to stand in for this genome's matching genes.

- Indole-3-acetamide + H2O => Indoleacetate + NH3 in the cytosol. Indole Acetamide Hydrolase (EC 3.5.1.4), encoded by fbt:D770_25305 or lagg:B0E33_10030 or vei:Veis_0353.
- o-Aminomuconate + H2O => 4-Oxalocrotonate + NH3 in the cytosol. 2-Aminomuconate Aminohydrolase (EC 3.5.99.5), encoded by mmai:sS8_3505.
- Serotonin + Acetyl-CoA => N-Acetylserotonin + CoA + H+ in the cytosol. Acetyl-CoA:aralkylamine N-acetyltransferase (EC 2.3.1.87), encoded by mfo:Metfor_2628.